Path2Models BMID000000140906: Geraniol degradation
Organism: Corynebacterium diphtheriae (strain CDCE 8392)
1 reaction and 1 gene.
The model assigns no subsystems; reactions are grouped by the KEGG pathway of their KEGG reaction, so a group may be only a fragment of its pathway. Arrows are two-way because the pipeline did not curate directions.

1. 3-hydroxy-5-methylhex-4-enoyl-CoA hydro-lyase (MNXR17832_i), EC 4.2.1.-, 4.2.1.17
   H2O + (2E)-5-methylhexa-2,4-dienoyl-CoA <-> 3-hydroxy-5-methylhex-4-enoyl-CoA  (intracellular)
   Genes: CDCE8392_0725